iCN718 strain model 470.1765: Nicotinate and nicotinamide metabolism
Organism: Acinetobacter baumannii strain 470.1765
18 reactions and 16 genes.

1. L-aspartate oxidase, EC 1.5.99
   L-Aspartate + Fumarate → H+ + Iminoaspartate + Succinate  (cytosol)
   Genes: ABAYE0935

2. Quinolinate synthase, EC 2.5.1.72
   Dihydroxyacetone phosphate + Iminoaspartate → 2 H2O + Phosphate + Quinolinate  (cytosol)
   Genes: ABAYE3104

3. Nicotinate-nucleotide diphosphorylase (carboxylating), EC 2.4.2.19
   2 H+ + 5-Phospho-alpha-D-ribose 1-diphosphate + Quinolinate → CO2 + Nicotinate D-ribonucleotide + Diphosphate  (cytosol)
   Genes: ABAYE3823

4. 5'-nucleotidase, EC 3.1.3.-, 3.1.3.5
   H2O + Nicotinate D-ribonucleotide → Nicotinate D-ribonucleoside + Phosphate  (cytosol)
   Genes: ABAYE1047 or ABAYE1886

5. NAPRTase (rev), EC 2.4.2.11
   Nicotinate D-ribonucleotide + Diphosphate → H+ + Nicotinate + 5-Phospho-alpha-D-ribose 1-diphosphate  (cytosol)
   Genes: ABAYE0102

6. Nicotinate-nucleotide adenylyltransferase, EC 2.7.7.1, 2.7.7.18
   ATP C10H12N5O13P3 + H+ + Nicotinate D-ribonucleotide → Deamino-NAD+ + Diphosphate  (cytosol)
   Genes: ABAYE0916 or ABAYE0916

7. Nicotinate-mononucleotide adenylyltransferase, EC 6.3.5.1
   ATP C10H12N5O13P3 + Deamino-NAD+ + L-Glutamine + H2O → AMP C10H12N5O7P + L-Glutamate + H+ + NAD+ + Diphosphate  (cytosol)
   Genes: ABAYE2955

8. Deamino-NAD+ nucleotidohydrolase, EC 3.6.1.22, 3.6.1.9
   Deamino-NAD+ + H2O ⇌ AMP C10H12N5O7P + 2 H+ + Nicotinate D-ribonucleotide  (cytosol)
   Genes: ABAYE2666

9. L-aspartate oxidase, EC 1.4.1.21
   L-Aspartate + NAD+ ⇌ 2 H+ + Iminoaspartate + NADH  (cytosol)
   Genes: ABAYE2838

10. L-aspartate oxidase, EC 1.4.1.21
   L-Aspartate + NADP+ ⇌ 2 H+ + Iminoaspartate + NADPH  (cytosol)
   Genes: ABAYE2838

11. L-aspartate oxidase, EC 1.4.3.16
   L-Aspartate + O2 → Hydrogen peroxide + H+ + Iminoaspartate  (cytosol)
   Genes: ABAYE0935

12. Nicotinamidase, EC 3.5.1.19
   H2O + Nicotinamide → Nicotinate + Ammonium  (cytosol)
   Genes: ABAYE0059

13. NAD kinase, EC 2.7.1.23
   ATP C10H12N5O13P3 + NAD+ → ADP C10H12N5O10P2 + H+ + NADP+  (cytosol)
   Genes: ABAYE1199

14. NAD(P) transhydrogenase, EC 1.6.1.1
   2 H+ [extracellular space] + NADH [cytosol] + NADP+ [cytosol] → 2 H+ [cytosol] + NAD+ [cytosol] + NADPH [cytosol]
   Genes: ABAYE1147

15. NAD diphosphatase, EC 3.6.1.22, 3.6.1.9
   H2O + NAD+ → AMP C10H12N5O7P + 2 H+ + NMN C11H14N2O8P  (cytosol)
   Genes: ABAYE2666

16. Nicotinamide ribonucleotide phosphohydrolase, EC 3.1.3.-, 3.1.3.5
   H2O + NMN C11H14N2O8P → Phosphate + N Ribosylnicotinamide C11H15N2O5  (cytosol)
   Genes: ABAYE1047 or ABAYE1886

17. Nicotinamide-nucleotide adenylyltransferase, EC 2.7.7.1, 2.7.7.18
   ATP C10H12N5O13P3 + H+ + NMN C11H14N2O8P → NAD+ + Diphosphate  (cytosol)
   Genes: ABAYE0916 or ABAYE0916

18. THD1
   NADH + NADP+ → H+ + NAD+ + NADPH  (cytosol)
   Genes: ABAYE3191 and ABAYE3192 and ABAYE3193 Closed in the default model.